Folate biosynthesis in Bifidobacterium minimum
Subsystem of 1693.0 (lanl/friendlyNets), a genome-scale metabolic model of Bifidobacterium minimum. It holds 7 reactions and 5 genes.
The model file names no subsystems; reactions are grouped by the subsystem or pathway that their identifiers have in BiGG, VMH, KEGG or MetaCyc, so a group may be only a fragment of its pathway.

reaction | equation | compartment | EC | gene rule | PMID
rxn03174_c0: 2-Amino-4-hydroxy-6-(erythro-1,2,3-trihydroxypropyl) dihydropteridine triphosphate hydrolase | 2,5-Diamino-6-(5'-triphosphoryl-3',4'-trihydroxy-2'-oxopentyl)- amino-4-oxopyrimidine → 7,8-Dihydroneopterin 3'-triphosphate + H2O | cytosol | 3.5.4.16 | KFI73304.1 | -
rxn03167_c0: 2-Amino-4-hydroxy-6-(erythro-1,2,3-trihydroxypropyl) dihydropteridine triphosphate phosphohydrolase (alkaline optimum) | 3 H2O + 7,8-Dihydroneopterin 3'-triphosphate → Dihydroneopterin + 3 Phosphate + 3 H+ | cytosol | 3.1.3.1 | KFI74258.1 | -
rxn01313_c0: 5,6,7,8-tetrahydrobiopterin:NAD+ oxidoreductase | Dihydrobiopterin + NADH + H+ ⇌ Tetrahydrobiopterin + NAD | cytosol | 1.5.1.34, 1.6.99.7 | KFI74038.1 | -
rxn01314_c0: 5,6,7,8-tetrahydrobiopterin:NADP+ oxidoreductase | NADPH + H+ + Dihydrobiopterin ⇌ NADP + Tetrahydrobiopterin | cytosol | 1.5.1.34 | KFI74038.1 | -
rxn03841_c0: 4-amino-4-deoxychorismate pyruvate-lyase | ADC → ABEE + Pyruvate + H+ | cytosol | 4.1.3.38 | KFI72528.1 | -
rxn01603_c0: 7,8-dihydropteroate:L-glutamate ligase (ADP-forming) | Dihydropteroate + ATP + L-Glutamate → ADP + Phosphate + H+ + Dihydrofolate | cytosol | 6.3.2.12, 6.3.2.17 | KFI73108.1 and KFI73108.1 | -
rxn00689_c0: Tetrahydrofolate:L-glutamate gamma-ligase (ADP-forming) | ATP + L-Glutamate + Tetrahydrofolate → THF-L-glutamate + ADP + Phosphate + H+ | cytosol | 6.3.2.17 | KFI73108.1 | -